Glycosylphosphatidylinositol (GPI)-anchor biosynthesis in Homo sapiens
Subsystem of ecModel_batch (SysBioChalmers/EnzymeConstrained_humanModels), a genome-scale metabolic model of Homo sapiens. It holds 47 reactions and 23 genes.

1. (arm)
   PI pool + UDP-N-acetylglucosamine -> pmet_HMR_8379  (cytosol)
   Genes: (PIGQ and PIGH and PIGC and PIGA) or HERC3 or PYURF or PIGP

2. (No1)
   pmet_HMR_8379 [cytosol] + 0.00029869 prot_P37287 [extracellular] + 0.00029869 prot_Q14442 [extracellular] + 0.00029869 prot_Q92535 [extracellular] + 0.00029869 prot_Q9BRB3 [extracellular] -> H+ [cytosol] + N-acetyl-D-glucosaminylphosphatidylinositol [cytosol] + UDP [cytosol]
   Genes: PIGQ and PIGH and PIGC and PIGA

3. (No1)
   H2O [cytosol] + N-acetyl-D-glucosaminylphosphatidylinositol [cytosol] + 1.6614e-07 prot_Q9Y2B2 [extracellular] -> 6-(alpha-D-glucosaminyl)-1-phosphatidyl-1D-myo-inositol [cytosol] + acetate [cytosol]
   Genes: PIGL

4. (No2)
   pmet_HMR_8379 [cytosol] + 2.4155e-07 prot_Q15034 [extracellular] -> H+ [cytosol] + N-acetyl-D-glucosaminylphosphatidylinositol [cytosol] + UDP [cytosol]
   Genes: HERC3

5. (No3)
   pmet_HMR_8379 [cytosol] + 0.00029869 prot_Q96I23 [extracellular] -> H+ [cytosol] + N-acetyl-D-glucosaminylphosphatidylinositol [cytosol] + UDP [cytosol]
   Genes: PYURF

6. (No4)
   pmet_HMR_8379 [cytosol] + 0.00029869 prot_P57054 [extracellular] -> H+ [cytosol] + N-acetyl-D-glucosaminylphosphatidylinositol [cytosol] + UDP [cytosol]
   Genes: PIGP

7. (arm)
   PI pool + UDP-N-acetylglucosamine -> pmet_HMR_7185  (endoplasmic reticulum)
   Genes: (PIGQ and PIGH and PIGC and PIGA) or HERC3 or PYURF or PIGP

8. (No1)
   0.00029869 prot_P37287 [extracellular] + 0.00029869 prot_Q14442 [extracellular] + 0.00029869 prot_Q92535 [extracellular] + 0.00029869 prot_Q9BRB3 [extracellular] + pmet_HMR_7185 [endoplasmic reticulum] -> H+ [endoplasmic reticulum] + N-acetyl-D-glucosaminylphosphatidylinositol [endoplasmic reticulum] + UDP [endoplasmic reticulum]
   Genes: PIGQ and PIGH and PIGC and PIGA

9. (No1)
   H2O [endoplasmic reticulum] + N-acetyl-D-glucosaminylphosphatidylinositol [endoplasmic reticulum] + 1.6614e-07 prot_Q9Y2B2 [extracellular] -> 6-(alpha-D-glucosaminyl)-1-phosphatidyl-1D-myo-inositol [endoplasmic reticulum] + acetate [endoplasmic reticulum]
   Genes: PIGL

10. HMR_7187, EC 2.3.-.-
   6-(alpha-D-glucosaminyl)-1-phosphatidyl-1D-myo-inositol + palmitoyl-CoA -> CoA + glucosaminyl-acylphosphatidylinositol  (endoplasmic reticulum)
   Genes: PIGW

11. (No1)
   dolichyl-phosphate-D-mannose [endoplasmic reticulum] + glucosaminyl-acylphosphatidylinositol [endoplasmic reticulum] + 5.0875e-08 prot_Q9H3S5 [extracellular] + 5.0875e-08 prot_Q8TBF5 [extracellular] -> dolichyl-phosphate [endoplasmic reticulum] + mgacpail heparan sulfate [endoplasmic reticulum]
   Genes: PIGM and PIGX

12. (No1)
   dolichyl-phosphate-D-mannose [endoplasmic reticulum] + mgacpail heparan sulfate [endoplasmic reticulum] + 5.0875e-08 prot_Q9NUD9 [extracellular] -> dolichyl-phosphate [endoplasmic reticulum] + m2gacpail heparan sulfate [endoplasmic reticulum]
   Genes: PIGV

13. (No1)
   dolichyl-phosphate-D-mannose [endoplasmic reticulum] + m2gacpail heparan sulfate [endoplasmic reticulum] + 5.0875e-08 prot_Q92521 [extracellular] -> dolichyl-phosphate [endoplasmic reticulum] + m3gacpail heparan sulfate [endoplasmic reticulum]
   Genes: PIGB

14. (arm)
   m3gacpail heparan sulfate + PE-LD pool -> pmet_HMR_8393  (endoplasmic reticulum)
   Genes: PIGF or PIGO or PIGG

15. (No1)
   pmet_HMR_8393 [endoplasmic reticulum] + 2.8935e-08 prot_Q07326 [extracellular] -> 1,2-diacylglycerol-LD-PE pool [endoplasmic reticulum] + em3gacpail heparan sulfate [endoplasmic reticulum]
   Genes: PIGF

16. (arm)
   em3gacpail heparan sulfate + PE-LD pool -> pmet_HMR_8395  (endoplasmic reticulum)
   Genes: PIGF or PIGG

17. (No1)
   2.8935e-08 prot_Q07326 [extracellular] + pmet_HMR_8395 [endoplasmic reticulum] -> 1,2-diacylglycerol-LD-PE pool [endoplasmic reticulum] + emem2gacpail heparan sulfate [endoplasmic reticulum]
   Genes: PIGF

18. (No1)
   emem2gacpail heparan sulfate [endoplasmic reticulum] + PE-LD pool [endoplasmic reticulum] + 2.8935e-08 prot_O95427 [extracellular] -> 1,2-diacylglycerol-LD-PE pool [endoplasmic reticulum] + gpi heparan sulfate [endoplasmic reticulum]
   Genes: PIGN

19. (No1)
   glycophosphatidylinositol-(GPI)-anchored-protein-precursor [endoplasmic reticulum] + gpi heparan sulfate [endoplasmic reticulum] + 7.0146e-10 prot_O43292 [extracellular] + 7.0146e-10 prot_Q92643 [extracellular] + 7.0146e-10 prot_Q969N2 [extracellular] + 7.0146e-10 prot_Q96S52 [extracellular] + 7.0146e-10 prot_Q9H490 [extracellular] -> gpi [endoplasmic reticulum] + gpi [endoplasmic reticulum]
   Genes: PIGS and PIGU and PIGT and PIGK and GPAA1

20. (No1)
   gpi [endoplasmic reticulum] + H2O [endoplasmic reticulum] + 2.2011e-08 prot_Q75T13 [extracellular] -> dgpi [endoplasmic reticulum] + H+ [endoplasmic reticulum] + palmitate [endoplasmic reticulum]
   Genes: PGAP1

21. (No2)
   2.8935e-08 prot_Q5H8A4 [extracellular] + pmet_HMR_8395 [endoplasmic reticulum] -> 1,2-diacylglycerol-LD-PE pool [endoplasmic reticulum] + emem2gacpail heparan sulfate [endoplasmic reticulum]
   Genes: PIGG

22. (No1)
   em3gacpail heparan sulfate [endoplasmic reticulum] + PE-LD pool [endoplasmic reticulum] + 2.8935e-08 prot_O95427 [extracellular] -> 1,2-diacylglycerol-LD-PE pool [endoplasmic reticulum] + em2emgacpail heparan sulfate [endoplasmic reticulum]
   Genes: PIGN

23. (arm)
   em2emgacpail heparan sulfate + PE-LD pool -> pmet_HMR_8398  (endoplasmic reticulum)
   Genes: PIGF or PIGG

24. (No1)
   2.8935e-08 prot_Q07326 [extracellular] + pmet_HMR_8398 [endoplasmic reticulum] -> 1,2-diacylglycerol-LD-PE pool [endoplasmic reticulum] + gpi heparan sulfate [endoplasmic reticulum]
   Genes: PIGF

25. (No2)
   2.8935e-08 prot_Q5H8A4 [extracellular] + pmet_HMR_8398 [endoplasmic reticulum] -> 1,2-diacylglycerol-LD-PE pool [endoplasmic reticulum] + gpi heparan sulfate [endoplasmic reticulum]
   Genes: PIGG

26. (No1)
   em2emgacpail heparan sulfate [endoplasmic reticulum] + glycophosphatidylinositol-(GPI)-anchored-protein-precursor [endoplasmic reticulum] + 7.0146e-10 prot_O43292 [extracellular] + 7.0146e-10 prot_Q92643 [extracellular] + 7.0146e-10 prot_Q969N2 [extracellular] + 7.0146e-10 prot_Q96S52 [extracellular] + 7.0146e-10 prot_Q9H490 [extracellular] -> em2emgacpail [endoplasmic reticulum] + gpi [endoplasmic reticulum]
   Genes: PIGS and PIGU and PIGT and PIGK and GPAA1

27. (No1)
   em2emgacpail [endoplasmic reticulum] + H2O [endoplasmic reticulum] + 2.2011e-08 prot_Q75T13 [extracellular] -> dem2emgacpail [endoplasmic reticulum] + H+ [endoplasmic reticulum] + palmitate [endoplasmic reticulum]
   Genes: PGAP1

28. (No2)
   pmet_HMR_8393 [endoplasmic reticulum] + 2.8935e-08 prot_Q8TEQ8 [extracellular] -> 1,2-diacylglycerol-LD-PE pool [endoplasmic reticulum] + em3gacpail heparan sulfate [endoplasmic reticulum]
   Genes: PIGO

29. (No3)
   pmet_HMR_8393 [endoplasmic reticulum] + 2.8935e-08 prot_Q5H8A4 [extracellular] -> 1,2-diacylglycerol-LD-PE pool [endoplasmic reticulum] + em3gacpail heparan sulfate [endoplasmic reticulum]
   Genes: PIGG

30. (No1)
   m3gacpail heparan sulfate [endoplasmic reticulum] + PE-LD pool [endoplasmic reticulum] + 2.8935e-08 prot_O95427 [extracellular] -> 1,2-diacylglycerol-LD-PE pool [endoplasmic reticulum] + m2emgacpail heparan sulfate [endoplasmic reticulum]
   Genes: PIGN

31. (arm)
   m2emgacpail heparan sulfate + PE-LD pool -> pmet_HMR_8396  (endoplasmic reticulum)
   Genes: PIGF or PIGO or PIGG

32. (No1)
   2.8935e-08 prot_Q07326 [extracellular] + pmet_HMR_8396 [endoplasmic reticulum] -> 1,2-diacylglycerol-LD-PE pool [endoplasmic reticulum] + em2emgacpail heparan sulfate [endoplasmic reticulum]
   Genes: PIGF

33. (No2)
   2.8935e-08 prot_Q8TEQ8 [extracellular] + pmet_HMR_8396 [endoplasmic reticulum] -> 1,2-diacylglycerol-LD-PE pool [endoplasmic reticulum] + em2emgacpail heparan sulfate [endoplasmic reticulum]
   Genes: PIGO

34. (No3)
   2.8935e-08 prot_Q5H8A4 [extracellular] + pmet_HMR_8396 [endoplasmic reticulum] -> 1,2-diacylglycerol-LD-PE pool [endoplasmic reticulum] + em2emgacpail heparan sulfate [endoplasmic reticulum]
   Genes: PIGG

35. (No1)
   glycophosphatidylinositol-(GPI)-anchored-protein-precursor [endoplasmic reticulum] + m3gacpail heparan sulfate [endoplasmic reticulum] + 7.0146e-10 prot_O43292 [extracellular] + 7.0146e-10 prot_Q92643 [extracellular] + 7.0146e-10 prot_Q969N2 [extracellular] + 7.0146e-10 prot_Q96S52 [extracellular] + 7.0146e-10 prot_Q9H490 [extracellular] -> gpi [endoplasmic reticulum] + m3gacpail [endoplasmic reticulum]
   Genes: PIGS and PIGU and PIGT and PIGK and GPAA1

36. (No1)
   m2gacpail heparan sulfate [endoplasmic reticulum] + PE-LD pool [endoplasmic reticulum] + 2.8935e-08 prot_O95427 [extracellular] -> 1,2-diacylglycerol-LD-PE pool [endoplasmic reticulum] + memgacpail heparan sulfate [endoplasmic reticulum]
   Genes: PIGN

37. (No1)
   dolichyl-phosphate-D-mannose [endoplasmic reticulum] + memgacpail heparan sulfate [endoplasmic reticulum] + 5.0875e-08 prot_Q92521 [extracellular] -> dolichyl-phosphate [endoplasmic reticulum] + m2emgacpail heparan sulfate [endoplasmic reticulum]
   Genes: PIGB

38. (No1)
   mgacpail heparan sulfate [endoplasmic reticulum] + PE-LD pool [endoplasmic reticulum] + 2.8935e-08 prot_O95427 [extracellular] -> 1,2-diacylglycerol-LD-PE pool [endoplasmic reticulum] + emgacpail heparan sulfate [endoplasmic reticulum]
   Genes: PIGN

39. (No1)
   dolichyl-phosphate-D-mannose [endoplasmic reticulum] + emgacpail heparan sulfate [endoplasmic reticulum] + 5.0875e-08 prot_Q9NUD9 [extracellular] -> dolichyl-phosphate [endoplasmic reticulum] + memgacpail heparan sulfate [endoplasmic reticulum]
   Genes: PIGV

40. (No2)
   2.4155e-07 prot_Q15034 [extracellular] + pmet_HMR_7185 [endoplasmic reticulum] -> H+ [endoplasmic reticulum] + N-acetyl-D-glucosaminylphosphatidylinositol [endoplasmic reticulum] + UDP [endoplasmic reticulum]
   Genes: HERC3

41. (No3)
   0.00029869 prot_Q96I23 [extracellular] + pmet_HMR_7185 [endoplasmic reticulum] -> H+ [endoplasmic reticulum] + N-acetyl-D-glucosaminylphosphatidylinositol [endoplasmic reticulum] + UDP [endoplasmic reticulum]
   Genes: PYURF

42. (No4)
   0.00029869 prot_P57054 [extracellular] + pmet_HMR_7185 [endoplasmic reticulum] -> H+ [endoplasmic reticulum] + N-acetyl-D-glucosaminylphosphatidylinositol [endoplasmic reticulum] + UDP [endoplasmic reticulum]
   Genes: PIGP

43. (arm)
   m3emgacpail heparan sulfate + PE-LD pool -> pmet_HMR_8401  (endoplasmic reticulum)
   Genes: PIGF or PIGO or PIGG

44. (No1)
   2.8935e-08 prot_Q07326 [extracellular] + pmet_HMR_8401 [endoplasmic reticulum] -> 1,2-diacylglycerol-LD-PE pool [endoplasmic reticulum] + mem2emgacpail heparan sulfate [endoplasmic reticulum]
   Genes: PIGF

45. (No1)
   glycophosphatidylinositol-(GPI)-anchored-protein-precursor [endoplasmic reticulum] + mem2emgacpail heparan sulfate [endoplasmic reticulum] + 7.0146e-10 prot_O43292 [extracellular] + 7.0146e-10 prot_Q92643 [extracellular] + 7.0146e-10 prot_Q969N2 [extracellular] + 7.0146e-10 prot_Q96S52 [extracellular] + 7.0146e-10 prot_Q9H490 [extracellular] -> gpi [endoplasmic reticulum] + mem2emgacpail [endoplasmic reticulum]
   Genes: PIGS and PIGU and PIGT and PIGK and GPAA1

46. (No2)
   2.8935e-08 prot_Q8TEQ8 [extracellular] + pmet_HMR_8401 [endoplasmic reticulum] -> 1,2-diacylglycerol-LD-PE pool [endoplasmic reticulum] + mem2emgacpail heparan sulfate [endoplasmic reticulum]
   Genes: PIGO

47. (No3)
   2.8935e-08 prot_Q5H8A4 [extracellular] + pmet_HMR_8401 [endoplasmic reticulum] -> 1,2-diacylglycerol-LD-PE pool [endoplasmic reticulum] + mem2emgacpail heparan sulfate [endoplasmic reticulum]
   Genes: PIGG

Genes: PIGW, PIGQ, PIGH, PIGC, PIGA, HERC3, PYURF, PIGP, PIGL, PIGM, PIGX, PIGV, PIGB, PIGN, PIGF, PIGO, PIGG, PIGS, PIGU, PIGT, PIGK, GPAA1, PGAP1